Biosynthesis of cofactors - Streptococcus intermedius JTH08
KEGG pathway sie01240
Organism: Streptococcus intermedius JTH08 (Prokaryotes > Bacteria > Bacilli > Streptococcus)
Genes are placed on KEGG's reference pathway by orthology. The organism may not use every step.
Class: Pathway map

Pyrimidine ribonucleotide biosynthesis, UMP => UDP/UTP,CDP/CTP (module M00052, complete in this genome):
1. UMP <=> UDP. ATP + UMP <=> ADP + UDP (R00158, EC 2.7.4.22). Catalysed by uridylate kinase: pyrH (SCIM_0489).
2. UDP <=> UTP. ATP + UDP <=> ADP + UTP (R00156, EC 2.7.4.6). Catalysed by nucleoside-diphosphate kinase: ndk (SCIM_0728).
3. UTP => CTP. ATP + UTP + Ammonia <=> ADP + Orthophosphate + CTP (R00571, EC 6.3.4.2). Catalysed by CTP synthase: SCIM_1328. Alternatively: ATP + UTP + L-Glutamine + H2O <=> ADP + Orthophosphate + CTP + L-Glutamate (R00573, EC 6.3.4.2). Catalysed by CTP synthase: SCIM_1328.
4. CTP <=> CDP. ATP + CDP <=> ADP + CTP (R00570, EC 2.7.4.6). Catalysed by nucleoside-diphosphate kinase: ndk.

Coenzyme A biosynthesis, pantothenate => CoA (module M00120, complete in this genome):
1. Pantothenate => D-4'-Phosphopantothenate. ATP + Pantothenate <=> ADP + D-4'-Phosphopantothenate (R03018, EC 2.7.1.33). Catalysed by type I pantothenate kinase: coaA (SCIM_0789).
2. D-4'-Phosphopantothenate => (R)-4'-Phosphopantothenoyl-L-cysteine. CTP + D-4'-Phosphopantothenate + L-Cysteine <=> CMP + Diphosphate + (R)-4'-Phosphopantothenoyl-L-cysteine (R04231, EC 6.3.2.5). Catalysed by phosphopantothenate---cysteine ligase (CTP): SCIM_1024.
3. (R)-4'-Phosphopantothenoyl-L-cysteine => Pantetheine 4'-phosphate. (R)-4'-Phosphopantothenoyl-L-cysteine <=> Pantetheine 4'-phosphate + CO2 (R03269, EC 4.1.1.36). Catalysed by phosphopantothenoylcysteine decarboxylase: dfp (SCIM_1025).
4. Pantetheine 4'-phosphate => Dephospho-CoA. ATP + Pantetheine 4'-phosphate <=> Diphosphate + Dephospho-CoA (R03035, EC 2.7.7.3). Catalysed by pantetheine-phosphate adenylyltransferase: kdtB (SCIM_0396).
5. Dephospho-CoA => CoA. ATP + Dephospho-CoA <=> ADP + CoA (R00130, EC 2.7.1.24). Catalysed by dephospho-CoA kinase: coaE (SCIM_0918).

Adenine ribonucleotide biosynthesis, IMP => ADP,ATP (module M00049, complete in this genome):
1. IMP => N6-(1,2-Dicarboxyethyl)-AMP. GTP + IMP + L-Aspartate <=> GDP + Orthophosphate + N6-(1,2-Dicarboxyethyl)-AMP (R01135, EC 6.3.4.4). Catalysed by adenylosuccinate synthase: purA (SCIM_0121).
2. N6-(1,2-Dicarboxyethyl)-AMP => AMP. N6-(1,2-Dicarboxyethyl)-AMP <=> Fumarate + AMP (R01083, EC 4.3.2.2). Catalysed by adenylosuccinate lyase: purB (SCIM_0043).
3. AMP => ADP. ATP + AMP <=> 2 ADP (R00127, EC 2.7.4.3). Catalysed by adenylate kinase: adk (SCIM_1534).
4. ADP => ATP. ATP + NDP <=> ADP + Nucleoside triphosphate (R00331, EC 2.7.4.6). Catalysed by nucleoside-diphosphate kinase: ndk.

C1-unit interconversion, prokaryotes (module M00140, complete in this genome):
1. Tetrahydrofolate => 5,10-Methylenetetrahydrofolate. 5,10-Methylenetetrahydrofolate + Glycine + H2O <=> Tetrahydrofolate + L-Serine (R00945, EC 2.1.2.1). Catalysed by glycine hydroxymethyltransferase: glyA (SCIM_0861).
2. 5,10-Methylenetetrahydrofolate <=> 5,10-Methenyltetrahydrofolate. 5,10-Methylenetetrahydrofolate + NADP+ <=> 5,10-Methenyltetrahydrofolate + NADPH (R01220, EC 1.5.1.5). Catalysed by methylenetetrahydrofolate dehydrogenase (NADP+) / methenyltetrahydrofolate cyclohydrolase: folD (SCIM_1187).
3. 5,10-Methenyltetrahydrofolate <=> 10-Formyltetrahydrofolate. 5,10-Methenyltetrahydrofolate + H2O <=> 10-Formyltetrahydrofolate + H+ (R01655, EC 3.5.4.9). Catalysed by methylenetetrahydrofolate dehydrogenase (NADP+) / methenyltetrahydrofolate cyclohydrolase: folD.
4. 10-Formyltetrahydrofolate => Tetrahydrofolate. Tetrahydrofolate + Formate + ATP <=> ADP + Orthophosphate + 10-Formyltetrahydrofolate (R00943, EC 6.3.4.3). Catalysed by formate--tetrahydrofolate ligase: fhs (SCIM_1023).

De novo pyrimidine biosynthesis, glutamine (+ PRPP) => UMP (module M00051, partly present):
1. L-Glutamine => Carbamoyl phosphate. 2 ATP + L-Glutamine + HCO3- + H2O <=> 2 ADP + Orthophosphate + L-Glutamate + Carbamoyl phosphate (R00575, EC 6.3.5.5). Catalysed by carbamoyl-phosphate synthase large subunit: carB (SCIM_0779); carbamoyl-phosphate synthase small subunit: pyrA (SCIM_0778).
2. Carbamoyl phosphate => N-Carbamoyl-L-aspartate. Carbamoyl phosphate + L-Aspartate <=> Orthophosphate + N-Carbamoyl-L-aspartate (R01397, EC 2.1.3.2). Catalysed by aspartate carbamoyltransferase catalytic subunit: pyrB (SCIM_0777).
3. N-Carbamoyl-L-aspartate => (S)-Dihydroorotate. (S)-Dihydroorotate + H2O <=> N-Carbamoyl-L-aspartate (R01993, EC 3.5.2.3). Catalysed by dihydroorotase: pyrC (SCIM_0907).
4. (S)-Dihydroorotate => Orotate. (S)-Dihydroorotate + Fumarate <=> Orotate + Succinate (R01867, EC 1.3.98.1). Catalysed by dihydroorotate dehydrogenase (fumarate): pyrD (SCIM_0207). Alternatively: (S)-Dihydroorotate + NAD+ <=> Orotate + H+ + NADH (R01869, EC 1.3.1.14). Catalysed by dihydroorotate dehydrogenase electron transfer subunit: pyrK (SCIM_0938); dihydroorotate dehydrogenase (NAD+) catalytic subunit: pyrD (SCIM_0937).
5. Orotate + 5-Phospho-alpha-D-ribose 1-diphosphate => Orotidine 5'-phosphate. Orotidine 5'-phosphate + Diphosphate <=> Orotate + 5-Phospho-alpha-D-ribose 1-diphosphate (R01870, EC 2.4.2.10). Catalysed by orotate phosphoribosyltransferase: pyrE (SCIM_0935).
6. Orotidine 5'-phosphate => UMP. Orotidine 5'-phosphate <=> UMP + CO2 (R00965, EC 4.1.1.23). Catalysed by orotidine-5'-phosphate decarboxylase: pyrF (SCIM_0936).

Pimeloyl-ACP biosynthesis, BioC-BioH pathway, malonyl-ACP => pimeloyl-ACP (module M00572, partly present):
1. Malonyl-[acyl-carrier protein] => Malonyl-[acp] methyl ester. Reaction R09543. No gene is listed for this step.
2. Malonyl-[acp] methyl ester => 3-Ketoglutaryl-[acp] methyl ester. Malonyl-[acp] methyl ester + Malonyl-[acyl-carrier protein] <=> 3-Ketoglutaryl-[acp] methyl ester + CO2 + Acyl-carrier protein (R10115, EC 2.3.1.179). Catalysed by 3-oxoacyl-[acyl-carrier-protein] synthase II: fabF (SCIM_0277).
3. 3-Ketoglutaryl-[acp] methyl ester => 3-Hydroxyglutaryl-[acp] methyl ester. 3-Ketoglutaryl-[acp] methyl ester + NADPH + H+ <=> 3-Hydroxyglutaryl-[acp] methyl ester + NADP+ (R10116, EC 1.1.1.100). Catalysed by 3-oxoacyl-[acyl-carrier protein] reductase: fabG (SCIM_0276), fabG (SCIM_0472).
4. 3-Hydroxyglutaryl-[acp] methyl ester => Enoylglutaryl-[acp] methyl ester. 3-Hydroxyglutaryl-[acp] methyl ester <=> Enoylglutaryl-[acp] methyl ester + H2O (R10117, EC 4.2.1.59). Catalysed by 3-hydroxyacyl-[acyl-carrier-protein] dehydratase: fabZ (SCIM_0279).
5. Enoylglutaryl-[acp] methyl ester => Glutaryl-[acp] methyl ester. Reaction R10118. No gene is listed for this step.
6. Glutaryl-[acp] methyl ester => 3-Ketopimeloyl-[acp] methyl ester. Glutaryl-[acp] methyl ester + Malonyl-[acyl-carrier protein] <=> 3-Ketopimeloyl-[acp] methyl ester + CO2 + Acyl-carrier protein (R10119, EC 2.3.1.179). Catalysed by 3-oxoacyl-[acyl-carrier-protein] synthase II: fabF.
7. 3-Ketopimeloyl-[acp] methyl ester => 3-Hydroxypimeloyl-[acp] methyl ester. 3-Ketopimeloyl-[acp] methyl ester + NADPH + H+ <=> 3-Hydroxypimeloyl-[acp] methyl ester + NADP+ (R10120, EC 1.1.1.100). Catalysed by 3-oxoacyl-[acyl-carrier protein] reductase: fabG.
8. 3-Hydroxypimeloyl-[acp] methyl ester => Enoylpimeloyl-[acp] methyl ester. 3-Hydroxypimeloyl-[acp] methyl ester <=> Enoylpimeloyl-[acp] methyl ester + H2O (R10121, EC 4.2.1.59). Catalysed by 3-hydroxyacyl-[acyl-carrier-protein] dehydratase: fabZ.
9. Enoylpimeloyl-[acp] methyl ester => Pimeloyl-[acyl-carrier protein] methyl ester. Reaction R10122. No gene is listed for this step.
10. Pimeloyl-[acyl-carrier protein] methyl ester => Pimeloyl-[acyl-carrier protein]. Reaction R09725. No gene is listed for this step.

Further reactions:
  L-Glutamate => L-Glutamyl-tRNA(Glu). tRNA(Glu) + L-Glutamate + ATP <=> L-Glutamyl-tRNA(Glu) + Diphosphate + AMP (R05578, EC 6.1.1.24). Catalysed by nondiscriminating glutamyl-tRNA synthetase: gltX (SCIM_1516).
  Protoporphyrin => Heme. Protoporphyrin + Fe2+ <=> Heme + 2 H+ (R00310, EC 4.98.1.1). Catalysed by protoporphyrin/coproporphyrin ferrochelatase: hemH (SCIM_0982).
  5-Amino-6-(5'-phospho-D-ribitylamino)uracil => 5-Amino-6-(1-D-ribitylamino)uracil. 5-Amino-6-(5'-phospho-D-ribitylamino)uracil + H2O <=> 5-Amino-6-(1-D-ribitylamino)uracil + Orthophosphate (R07280, EC 3.1.3.104). Catalysed by 5-amino-6-(5-phospho-D-ribitylamino)uracil phosphatase: SCIM_0290.
  Riboflavin => FMN. ATP + Riboflavin <=> ADP + FMN (R00549, EC 2.7.1.26). Catalysed by riboflavin kinase / FMN adenylyltransferase: mreA (SCIM_1050).
  FMN => FAD. ATP + FMN <=> Diphosphate + FAD (R00161, EC 2.7.7.2). Catalysed by riboflavin kinase / FMN adenylyltransferase: mreA.
  Adenylyl-[sulfur-carrier protein] => Thiocarboxy-[sulfur-carrier protein]. [Enzyme]-S-sulfanylcysteine + Adenylyl-[sulfur-carrier protein] + Reduced acceptor <=> AMP + Thiocarboxy-[sulfur-carrier protein] + [Enzyme]-cysteine + Acceptor (R07461, EC 2.8.1.4). Catalysed by tRNA uracil 4-sulfurtransferase: thiI (SCIM_0690).
  Coproporphyrin III => Fe-coproporphyrin III. Fe-coproporphyrin III + 2 H+ <=> Coproporphyrin III + Fe2+ (R11329, EC 4.99.1.9). Catalysed by protoporphyrin/coproporphyrin ferrochelatase: hemH.
  Nicotinate D-ribonucleotide => Deamino-NAD+. ATP + Nicotinate D-ribonucleotide <=> Diphosphate + Deamino-NAD+ (R03005, EC 2.7.7.18). Catalysed by nicotinate-nucleotide adenylyltransferase: nadD (SCIM_1271).
  Deamino-NAD+ => NAD+. ATP + Deamino-NAD+ + Ammonia <=> AMP + Diphosphate + NAD+ (R00189, EC 6.3.1.5). Catalysed by NAD+ synthase: nadE (SCIM_0355).
  D-Fructose 6-phosphate => D-Mannose 6-phosphate. D-Mannose 6-phosphate <=> D-Fructose 6-phosphate (R00772, EC 5.3.1.8). Catalysed by mannose-6-phosphate isomerase: pmi (SCIM_1305).
  Dihydropteroate => Dihydrofolate. ATP + Dihydropteroate + L-Glutamate <=> ADP + Orthophosphate + Dihydrofolate (R02237, EC 6.3.2.12, 6.3.2.17). Catalysed by dihydrofolate synthase / folylpolyglutamate synthase: SCIM_1472, SCIM_1590.
  Dihydrofolate <=> Tetrahydrofolate. Tetrahydrofolate + NAD+ <=> Dihydrofolate + NADH + H+ (R00936, EC 1.5.1.3). Catalysed by dihydrofolate reductase: dhfr (SCIM_0709).
  Dihydrofolate <=> Tetrahydrofolate. Tetrahydrofolate + NADP+ <=> Dihydrofolate + NADPH + H+ (R00939, EC 1.5.1.3). Catalysed by dihydrofolate reductase: dhfr.
  D-Glucose 1-phosphate => UDP-glucose. UTP + D-Glucose 1-phosphate <=> Diphosphate + UDP-glucose (R00289, EC 2.7.7.9). Catalysed by UTP--glucose-1-phosphate uridylyltransferase: galU (SCIM_1522).
  2-Dehydropantoate => (R)-Pantoate. (R)-Pantoate + NADP+ <=> 2-Dehydropantoate + NADPH + H+ (R02472, EC 1.1.1.169). Catalysed by 2-dehydropantoate 2-reductase: SCIM_0895.
  Thiamine => Thiamin diphosphate. ATP + Thiamine <=> AMP + Thiamin diphosphate (R00619, EC 2.7.6.2). Catalysed by thiamine pyrophosphokinase: SCIM_0147.
  L-Valine <=> 3-Methyl-2-oxobutanoic acid. L-Valine + 2-Oxoglutarate <=> 3-Methyl-2-oxobutanoic acid + L-Glutamate (R01214, EC 2.6.1.42). Catalysed by branched-chain amino acid aminotransferase: SCIM_0826.
  NAD+ => NADP+. ATP + NAD+ <=> ADP + NADP+ (R00104, EC 2.7.1.23). Catalysed by NAD+ kinase: ppnK (SCIM_1032).
  Dihydrofolate <=> Folate. Dihydrofolate + NAD+ <=> Folate + NADH + H+ (R02235, EC 1.5.1.3). Catalysed by dihydrofolate reductase: dhfr.
  Folate => Tetrahydrofolate. Tetrahydrofolate + 2 NAD+ <=> Folate + 2 NADH + 2 H+ (R00937, EC 1.5.1.3). Catalysed by dihydrofolate reductase: dhfr.
  Tetrahydrofolate <=> THF-L-glutamate. ATP + Tetrahydrofolate + L-Glutamate <=> ADP + Orthophosphate + THF-L-glutamate (R00942, EC 6.3.2.17). Catalysed by dihydrofolate synthase / folylpolyglutamate synthase: SCIM_1472, SCIM_1590.
  Folate => Tetrahydrofolate. Tetrahydrofolate + 2 NADP+ <=> Folate + 2 NADPH + 2 H+ (R00940, EC 1.5.1.3). Catalysed by dihydrofolate reductase: dhfr.
  Dihydrofolate <=> Folate. Dihydrofolate + NADP+ <=> Folate + NADPH + H+ (R02236, EC 1.5.1.3). Catalysed by dihydrofolate reductase: dhfr.
  Pyridoxal <=> Pyridoxal phosphate. ATP + Pyridoxal <=> ADP + Pyridoxal phosphate (R00174, EC 2.7.1.35). Catalysed by pyridoxine kinase: thiD (SCIM_1333).
  L-Methionine => S-Adenosyl-L-methionine. Orthophosphate + Diphosphate + S-Adenosyl-L-methionine <=> ATP + L-Methionine + H2O (R00177, EC 2.5.1.6). Catalysed by S-adenosylmethionine synthetase: metK (SCIM_0906).
  Nicotinate => Nicotinate D-ribonucleotide. Nicotinate D-ribonucleotide + Diphosphate + ADP + Orthophosphate <=> Nicotinate + 5-Phospho-alpha-D-ribose 1-diphosphate + ATP + H2O + H+ (R01724, EC 6.3.4.21). Catalysed by nicotinate phosphoribosyltransferase: pncB (SCIM_0354).
  Pyridoxine <=> Pyridoxine phosphate. ATP + Pyridoxine <=> ADP + Pyridoxine phosphate (R01909, EC 2.7.1.35). Catalysed by pyridoxine kinase: thiD.
  L-Cysteine => [Enzyme]-S-sulfanylcysteine. [Enzyme]-cysteine + L-Cysteine <=> [Enzyme]-S-sulfanylcysteine + L-Alanine (R07460, EC 2.8.1.7). Catalysed by cysteine desulfurase: SCIM_0689, SCIM_1036.
  7,8-Dihydrobiopterin => Tetrahydrobiopterin. Tetrahydrobiopterin + NADP+ <=> 7,8-Dihydrobiopterin + NADPH + H+ (R11765, EC 1.5.1.3). Catalysed by dihydrofolate reductase: dhfr.
  THF-polyglutamate <=> THF-polyglutamate. ATP + THF-polyglutamate(n) + L-Glutamate <=> ADP + Orthophosphate + THF-polyglutamate(n+1) (R04241, EC 6.3.2.17). Catalysed by dihydrofolate synthase / folylpolyglutamate synthase: SCIM_1472, SCIM_1590.

Modules complete in this genome:
  Adenine ribonucleotide biosynthesis, IMP => ADP,ATP (M00049)
  Pyrimidine ribonucleotide biosynthesis, UMP => UDP/UTP,CDP/CTP (M00052)
  C1-unit interconversion, prokaryotes (M00140)
  Coenzyme A biosynthesis, pantothenate => CoA (M00120)
